One subsystem of SRR9274601.asm1 (Gibbons-Lab/2021_microbiome_course_data), a genome-scale metabolic model of an organism or community that the file does not name: 5 reactions and 4 genes.
The model file names no subsystems; reactions are grouped by the subsystem or pathway that their identifiers have in BiGG, VMH, KEGG or MetaCyc, so a group may be only a fragment of its pathway.

- ATP + CoA + Propionate (n-C3:0) => AMP + Propanoyl-CoA + Diphosphate in the cytosol. Acetyl-CoA synthase (propionate) (EC 6.2.1.17), encoded by k141_7_64. MetaNetX MNXR95222.
- CoA + Propionyladenylate <=> AMP + Propanoyl-CoA in the cytosol. PACPT_1, encoded by k141_7_64.
- ATP + Bicarbonate + Propanoyl-CoA => ADP + H+ + (S)-Methylmalonyl-CoA + Phosphate in the cytosol. Propionyl-CoA carboxylase (EC 6.4.1.3), encoded by k141_121_42 or k141_154_109 or k141_85_15. Rhea 23720, 23721; KEGG R01859; MetaNetX MNXR103100.
- ATP + Propionate (n-C3:0) <=> Propionyladenylate + Diphosphate in the cytosol. APAT_1, encoded by k141_7_64.
- CoA + (S)-Methylmalonate semialdehyde + NAD+ => CO2 + NADH + Propanoyl-CoA in the cytosol. (S)-Methylmalonate semialdehyde:NAD+ oxidoreductase (CoA-propanoylating) (EC 1.2.1.27), no gene assigned. Rhea 31047, 31048; KEGG R00935; MetaNetX MNXR101666.

Subsystem: Propanoate metabolism